One subsystem of SRR9221893.asm1 (Gibbons-Lab/2021_microbiome_course_data), a genome-scale metabolic model of an organism or community that the file does not name: 7 reactions and 5 genes.
The model file names no subsystems; reactions are grouped by the subsystem or pathway that their identifiers have in BiGG, VMH, KEGG or MetaCyc, so a group may be only a fragment of its pathway.

1. DACL
   4-aminobenzoate-glutamate + H2O + H+ ⇌ 4-Aminobenzoate + D-Glutamate  (cytosol)

2. Dihydropteroate synthase
   2 Amino 4 hydroxy 6 hydroxymethyl 7 8 dihydropteridine + 4-Aminobenzoate → Dihydropteroate + H2O  (cytosol)
   Genes: k79_41_55
   MetaNetX MNXR142732

3. Dihydrofolate:NAD+ oxidoreductase, EC 1.5.1.3
   Folate + H+ + NADH → 7,8-Dihydrofolate + NAD+  (cytosol)
   Genes: k79_63_53 or k79_63_54
   KEGG R02235; MetaNetX MNXR97399

4. Dihydroneopterin aldolase
   Dihydroneopterin → 2 Amino 4 hydroxy 6 hydroxymethyl 7 8 dihydropteridine + Glycolaldehyde  (cytosol)
   Genes: k79_41_56 or k79_41_57
   MetaNetX MNXR138235

5. PABB, EC 2.6.1.85
   Chorismate + Ammonium → 4-amino-4-deoxychorismate + H2O  (cytosol)
   KEGG R05552; MetaNetX MNXR102311

6. 5,6,7,8-Tetrahydrofolate:NAD+ oxidoreductase, EC 1.5.1.3
   Folate + 2 H+ + 2 NADH → 2 NAD+ + 5,6,7,8-Tetrahydrofolate  (cytosol)
   Genes: k79_63_53 or k79_63_54
   KEGG R00937; MetaNetX MNXR104809

7. 5,6,7,8-Tetrahydrofolate:NADP+ oxidoreductase, EC 1.5.1.3
   Folate + 2 H+ + 2 NADPH → 2 NADP+ + 5,6,7,8-Tetrahydrofolate  (cytosol)
   Genes: k79_63_53 or k79_63_54
   KEGG R00940; MetaNetX MNXR104810

Genes: k79_63_53, k79_63_54, k79_41_56, k79_41_57, k79_41_55

Subsystem: Folate biosynthesis